glucosylglycerol biosynthesis in an organism or community that the file does not name
Subsystem of Andres (Talon-Jost/SynCom), a genome-scale metabolic model of an organism or community that the file does not name. It holds 8 reactions and 2 genes.

reaction | equation | compartment | EC | gene rule | PMID
sn-Glycerol-3-phosphate:NAD+ 2-oxidoreductase | H+ + NADH + Glycerone-phosphate => NAD + Glycerol-3-phosphate | cytosol | 1.1.1.8 | gnl_DSMZ_unitig_0_quiver_consensus_1914091_1915110 | -
sn-Glycerol-3-phosphate:NADP+ 2-oxidoreductase | H+ + NADPH + Glycerone-phosphate => NADP + Glycerol-3-phosphate | cytosol | 1.1.1.94 | gnl_DSMZ_unitig_0_quiver_consensus_1914091_1915110 | -
ATP:alpha-D-glucose-1-phosphate adenylyltransferase | ATP + Glucose-1-phosphate <=> PPi + ADPglucose | cytosol | 2.7.7.27 | - | -
alpha-D-Glucose 1-phosphate 1,6-phosphomutase | Glucose-1-phosphate <=> D-glucose-6-phosphate | cytosol | 5.4.2.2, 2.7.5.1 | gnl_DSMZ_unitig_0_quiver_consensus_6865532_6866815 | -
D-Ribose 1,5-phosphomutase | Ribose 1-phosphate <=> ribose-5-phosphate | cytosol | 5.4.2.2, 2.7.5.1 | gnl_DSMZ_unitig_0_quiver_consensus_6865532_6866815 | -
alpha-D-Hexose 1-phosphate 1,6-phosphomutase | alpha-D-Hexose 1-phosphate <=> alpha-D-Hexose 6-phosphate | cytosol | 5.4.2.2, 2.7.5.1 | gnl_DSMZ_unitig_0_quiver_consensus_6865532_6866815 | -
alpha-D-glucose 1,6-phosphomutase | Glucose-1-phosphate <=> beta-D-Glucose 6-phosphate | cytosol | 5.4.2.2, 2.7.5.1 | gnl_DSMZ_unitig_0_quiver_consensus_6865532_6866815 | -
D-Ribose 1,5-phosphomutase | Ribose 1-phosphate <=> alpha-D-Ribose 5-phosphate | cytosol | 5.4.2.2, 2.7.5.1 | gnl_DSMZ_unitig_0_quiver_consensus_6865532_6866815 | -

Genes: gnl_DSMZ_unitig_0_quiver_consensus_1914091_1915110, gnl_DSMZ_unitig_0_quiver_consensus_6865532_6866815